One subsystem of 1134687.230 (emmamglass/ProbioticsAndWomensHealth), a genome-scale metabolic model of Klebsiella michiganensis: 9 reactions and 4 genes.
The model file names no subsystems; reactions are grouped by the subsystem or pathway that their identifiers have in BiGG, VMH, KEGG or MetaCyc, so a group may be only a fragment of its pathway.
Gene identifiers with a prefix, such as thu:AC731_018315, appear to be sequence matches in KEGG and can belong to other species.

1. 11-Deoxycortisol delta5-delat4-isomerase, EC 1.1.1.145, 5.3.3.1
   Cortodoxone + NADH + H+ ⇌ 17alpha,21-Dihydroxypregnenolone + NAD  (cytosol)
   Genes: thu:AC731_018315

2. 3Beta-Hydroxyandrost-5-En-17-One:Nad+ 3-Oxidoreductase/Delta5-Delta-4 Isomerase, EC 1.1.1.145, 5.3.3.1
   DHA + NAD ⇌ Androstenedione + NADH + H+  (cytosol)
   Genes: thu:AC731_018315

3. Testosterone delta5-delat4-isomerase, EC 1.1.1.145, 5.3.3.1
   Testosterone + NADH + H+ ⇌ Androstenediol + NAD  (cytosol)
   Genes: thu:AC731_018315

4. 16alpha-Hydroxyandrost-4-ene-3,17-dione delta5-delat4-isomerase, EC 1.1.1.145, 5.3.3.1
   4-Androsten-16alpha-ol-3,17-dione + NADH + H+ ⇌ 16alpha-Hydroxydehydroepiandrosterone + NAD  (cytosol)
   Genes: thu:AC731_018315

5. Pregnenolone:NAD+ 3-oxidoreductase, EC 1.1.1.145, 5.3.3.1
   Pregnenolone + NAD ⇌ Progesterone + NADH + H+  (cytosol)
   Genes: thu:AC731_018315

6. Cortisol delta5-delat4-isomerase, EC 1.1.1.145, 5.3.3.1
   Cortisol + NADH + H+ ⇌ 11beta,17alpha,21-Trihydroxypregnenolone + NAD  (cytosol)
   Genes: thu:AC731_018315

7. 21-Hydroxypregnenolone:NAD+ 3-oxidoreductase, EC 1.1.1.145, 5.3.3.1
   21-Hydroxypregnenolone + NAD ⇌ DOC + NADH + H+  (cytosol)
   Genes: thu:AC731_018315

8. 17alpha-Hydroxypregnenolone:NAD+ 3-oxidoreductase, EC 1.1.1.145, 5.3.3.1
   17alpha-Hydroxypregnenolone + NAD ⇌ 17alpha-Hydroxyprogesterone + NADH + H+  (cytosol)
   Genes: thu:AC731_018315

9. Estrone 3-sulfate sulfohydrolase, EC 3.1.6.1, 3.1.6.2
   Estrone 3-sulfate + H2O → Estrone + Sulfate + H+  (cytosol)
   Genes: pcay:FRD00_07775 or vir:X953_15095 or bfa:Bfae_28180

Genes: thu:AC731_018315, pcay:FRD00_07775, vir:X953_15095, bfa:Bfae_28180

Subsystem: Steroid hormone biosynthesis